One subsystem of SRR9219910.asm1 (Gibbons-Lab/2021_microbiome_course_data), a genome-scale metabolic model of an organism or community that the file does not name: 8 reactions and 16 genes.
The model file names no subsystems; reactions are grouped by the subsystem or pathway that their identifiers have in BiGG, VMH, KEGG or MetaCyc, so a group may be only a fragment of its pathway.

- 2-Aminomalonate semialdehyde + H+ -> Aminoacetaldehyde + CO2 in the cytosol. Aminoacetaldehyde CO2 ligase  spontaneous reaction, spontaneous (no gene).
- Choline + Nicotinamide adenine dinucleotide phosphate -> Betaine aldehyde + H+ + Nicotinamide adenine dinucleotide phosphate - reduced in the cytosol. CHOLD3, encoded by k141_13_21 or k141_172_5.
- Betaine aldehyde + H2O + Nicotinamide adenine dinucleotide -> Glycine betaine + 2 H+ + Nicotinamide adenine dinucleotide - reduced in the cytosol. Betaine-aldehyde dehydrogenase (EC 1.2.1.8), encoded by k141_107_75 or k141_186_13 or k141_206_51 or k141_65_3 or k141_95_16.
- L-2,4-Diaminobutanoate + 2-Oxoglutarate + H+ -> L-Aspartate 4-semialdehyde + L-Glutamate in the cytosol. DABAAT (EC 2.6.1.76), encoded by k141_170_70.
- Glycine + H+ + Lipoylprotein S2X -> S Aminomethyldihydrolipoylprotein CH6NS2X + CO2 in the cytosol. Glycine-cleavage complex (EC 1.4.4.2), encoded by k141_148_40 or (k141_148_40 and k141_148_41) or (k141_148_40 and k141_148_42) or (k141_148_40 and k141_148_41 and k141_32_24).
- 2-Oxobutanoate + Coenzyme A + Nicotinamide adenine dinucleotide -> CO2 + Nicotinamide adenine dinucleotide - reduced + Propanoyl-CoA in the cytosol. 2-Oxobutanoate dehydrogenase, cytosolic, encoded by (k141_134_6 and k141_32_25) or (k141_32_24 and k141_32_25).
- L-Serine <-> D-Serine in the cytosol. Serine racemase (EC 5.1.1.10, 5.1.1.18), encoded by k141_195_46.
- L-Serine -> H+ + Ammonia + Pyruvate in the cytosol. L-serine ammonia-lyase (EC 4.3.1.15, 4.3.1.17, 4.3.1.19), encoded by k141_161_8.

Genes: k141_107_75, k141_186_13, k141_206_51, k141_65_3, k141_95_16, k141_13_21, k141_172_5, k141_170_70, k141_148_40, k141_148_41, k141_148_42, k141_32_24, k141_134_6, k141_32_25, k141_195_46, k141_161_8

Subsystem: Glycine, serine and threonine metabolism